Amino Sugar and Nucleotide Sugar Metabolism III (SMP0448241)

Organism: Bartonella quintana str. Toulouse
Category: Metabolite Pathway / Metabolic
Propagated by homology from SMP0000914

Description:
The synthesis of amino sugars and nucleotide sugars starts with the phosphorylation of N-Acetylmuramic acid (MurNac) through its transport from the periplasmic space to the cytoplasm. Once in the cytoplasm, MurNac and water undergo a reversible reaction catalyzed by N-acetylmuramic acid 6-phosphate etherase, producing a D-lactic acid and N-Acetyl-D-Glucosamine 6-phosphate. This latter compound can also be introduced into the cytoplasm through a phosphorylating PTS permase in the inner membrane that allows for the transport of N-Acetyl-D-glucosamine from the periplasmic space. N-Acetyl-D-Glucosamine 6-phosphate can also be obtained from chitin dependent reactions. Chitin is hydrated through a bifunctional chitinase to produce chitobiose. This in turn gets hydrated by a beta-hexosaminidase to produce N-acetyl-D-glucosamine. The latter undergoes an atp dependent phosphorylation leading to the production of N-Acetyl-D-Glucosamine 6-phosphate. N-Acetyl-D-Glucosamine 6-phosphate is then be deacetylated in order to produce Glucosamine 6-phosphate through a N-acetylglucosamine-6-phosphate deacetylase. This compound can either be isomerized or deaminated into Beta-D-fructofuranose 6-phosphate through a glucosamine-fructose-6-phosphate aminotransferase and a glucosamine-6-phosphate deaminase respectively. Glucosamine 6-phosphate undergoes a reversible reaction to glucosamine 1 phosphate through a phosphoglucosamine mutase. This compound is then acetylated through a bifunctional protein glmU to produce a N-Acetyl glucosamine 1-phosphate. N-Acetyl glucosamine 1-phosphate enters the nucleotide sugar synthesis by reacting with UTP and hydrogen ion through a bifunctional protein glmU releasing pyrophosphate and a Uridine diphosphate-N-acetylglucosamine.This compound can either be isomerized into a UDP-N-acetyl-D-mannosamine or undergo a reaction with phosphoenolpyruvic acid through UDP-N-acetylglucosamine 1-carboxyvinyltransferase releasing a phosphate and a UDP-N-Acetyl-alpha-D-glucosamine-enolpyruvate. UDP-N-acetyl-D-mannosamine undergoes a NAD dependent dehydrogenation through a UDP-N-acetyl-D-mannosamine dehydrogenase, releasing NADH, a hydrogen ion and a UDP-N-Acetyl-alpha-D-mannosaminuronate, This compound is then used in the production of enterobacterial common antigens. UDP-N-Acetyl-alpha-D-glucosamine-enolpyruvate is reduced through a NADPH dependent UDP-N-acetylenolpyruvoylglucosamine reductase, releasing a NADP and a UDP-N-acetyl-alpha-D-muramate. This compound is involved in the D-glutamine and D-glutamate metabolism.